Pathway: Microbial metabolism in diverse environments - Sanguibacter sp. HDW7 (part 2 of 2)
KEGG pathway sanw01120
Organism: Sanguibacter sp. HDW7 (Prokaryotes > Bacteria > Actinomycetota > Sanguibacter)
Genes are placed on KEGG's reference pathway by orthology. The organism may not use every step.

## Further reactions
Pyruvate <=> Acetyl-CoA. Pyruvate + CoA + NAD+ <=> Acetyl-CoA + CO2 + NADH + H+ (R00209, EC 1.2.1.104). Catalysed by pyruvate dehydrogenase E1 component: aceE (G7063_09065); dihydrolipoyl dehydrogenase: lpdA (G7063_08870); pyruvate dehydrogenase E2 component (dihydrolipoyllysine-residue acetyltransferase): sucB (G7063_08875).
Pyruvate <=> Acetyl-CoA. Acetyl-CoA + Formate <=> CoA + Pyruvate (R00212, EC 2.3.1.54). Catalysed by formate C-acetyltransferase: G7063_08425.
Succinate semialdehyde <=> Succinate. Succinate semialdehyde + NAD+ + H2O <=> Succinate + NADH + H+ (R00713, EC 1.2.1.16). Catalysed by succinate-semialdehyde dehydrogenase / glutarate-semialdehyde dehydrogenase: G7063_03510, G7063_06195.
Succinate semialdehyde <=> Succinate. Succinate semialdehyde + NADP+ + H2O <=> Succinate + NADPH + H+ (R00714, EC 1.2.1.16, 1.2.1.79). Catalysed by succinate-semialdehyde dehydrogenase / glutarate-semialdehyde dehydrogenase: G7063_03510, G7063_06195.
Oxaloacetate <=> Phosphoenolpyruvate. GTP + Oxaloacetate <=> GDP + Phosphoenolpyruvate + CO2 (R00431, EC 4.1.1.32). Catalysed by phosphoenolpyruvate carboxykinase (GTP): G7063_02100.
Oxaloacetate <=> Phosphoenolpyruvate. ITP + Oxaloacetate <=> IDP + Phosphoenolpyruvate + CO2 (R00726, EC 4.1.1.32). Catalysed by phosphoenolpyruvate carboxykinase (GTP): G7063_02100.
L-Glutamate <=> L-Glutamine. 2 L-Glutamate + NADP+ <=> L-Glutamine + 2-Oxoglutarate + NADPH + H+ (R00114, EC 1.4.1.13). Catalysed by glutamate synthase (NADPH) large chain: gltB; glutamate synthase (NADPH) small chain: G7063_07290.
2-Oxoglutarate <=> Succinyl-CoA. 2-Oxoglutarate + CoA + NAD+ <=> Succinyl-CoA + CO2 + NADH + H+ (R08549, EC 1.2.1.105). Catalysed by dihydrolipoyl dehydrogenase: lpdA; multifunctional 2-oxoglutarate metabolism enzyme: G7063_10635.
L-Glutamate <=> L-Glutamyl-tRNA(Glu). tRNA(Glu) + L-Glutamate + ATP <=> L-Glutamyl-tRNA(Glu) + Diphosphate + AMP (R05578, EC 6.1.1.17). Catalysed by glutamyl-tRNA synthetase: G7063_09980.
L-Glutamyl-tRNA(Glu) <=> (S)-4-Amino-5-oxopentanoate. L-Glutamyl-tRNA(Glu) + NADPH + H+ <=> (S)-4-Amino-5-oxopentanoate + tRNA(Glu) + NADP+ (R04109, EC 1.2.1.70). Catalysed by glutamyl-tRNA reductase: G7063_14080.
(S)-4-Amino-5-oxopentanoate <=> 5-Aminolevulinate. 5-Aminolevulinate <=> (S)-4-Amino-5-oxopentanoate (R02272, EC 5.4.3.8). Catalysed by glutamate-1-semialdehyde 2,1-aminomutase: G7063_14120.
5-Aminolevulinate <=> Porphobilinogen. 2 5-Aminolevulinate <=> Porphobilinogen + 2 H2O (R00036, EC 4.2.1.24). Catalysed by porphobilinogen synthase: hemB (G7063_14115).
Porphobilinogen <=> Hydroxymethylbilane. 4 Porphobilinogen + H2O <=> Hydroxymethylbilane + 4 Ammonia (R00084, EC 2.5.1.61). Catalysed by hydroxymethylbilane synthase: hemC (G7063_14105).
Hydroxymethylbilane <=> Uroporphyrinogen III. Hydroxymethylbilane <=> Uroporphyrinogen III + H2O (R03165, EC 4.2.1.75). Catalysed by uroporphyrinogen-III synthase: G7063_13870, G7063_14110.
Uroporphyrinogen III <=> Precorrin 2. 2 S-Adenosyl-L-methionine + Uroporphyrinogen III <=> 2 S-Adenosyl-L-homocysteine + Precorrin 2 (R03194, EC 2.1.1.107). Catalysed by uroporphyrin-III C-methyltransferase / precorrin-2 dehydrogenase / sirohydrochlorin ferrochelatase: cobA (G7063_10685).
Precorrin 2 <=> Sirohydrochlorin. Precorrin 2 + NAD+ <=> Sirohydrochlorin + NADH + H+ (R03947, EC 1.3.1.76). Catalysed by uroporphyrin-III C-methyltransferase / precorrin-2 dehydrogenase / sirohydrochlorin ferrochelatase: cobA.
Isocitrate <=> Glyoxylate. Isocitrate <=> Succinate + Glyoxylate (R00479, EC 4.1.3.1). Catalysed by isocitrate/methylisocitrate lyase: aceA.
3-Phospho-D-glycerate <=> 3-Phosphonooxypyruvate. 3-Phospho-D-glycerate + NAD+ <=> 3-Phosphonooxypyruvate + NADH + H+ (R01513, EC 1.1.1.95). Catalysed by D-3-phosphoglycerate dehydrogenase / 2-oxoglutarate reductase: G7063_01940, serA (G7063_06390).
D-Fructose 6-phosphate <=> D-Fructose 1,6-bisphosphate. Diphosphate + D-Fructose 6-phosphate <=> Orthophosphate + D-Fructose 1,6-bisphosphate (R00764, EC 2.7.1.90). Catalysed by diphosphate-dependent phosphofructokinase: G7063_08720; ATP-dependent phosphofructokinase / diphosphate-dependent phosphofructokinase: G7063_07335.
D-Ribose 5-phosphate <=> 5-Phospho-alpha-D-ribose 1-diphosphate. ATP + D-Ribose 5-phosphate <=> AMP + 5-Phospho-alpha-D-ribose 1-diphosphate (R01049, EC 2.7.6.1). Catalysed by ribose-phosphate pyrophosphokinase: G7063_11695.
L-Serine <=> O-Acetyl-L-serine. L-Serine + Acetyl-CoA <=> O-Acetyl-L-serine + CoA (R00586, EC 2.3.1.30). Catalysed by serine O-acetyltransferase: cysE (G7063_05615).
Hydrogen sulfide + O-Acetyl-L-serine <=> Acetate + L-Cysteine. O-Acetyl-L-serine + Hydrogen sulfide <=> L-Cysteine + Acetate (R00897, EC 2.5.1.47). Catalysed by cysteine synthase: cysK (G7063_05620).
L-Serine <=> 5,10-Methylenetetrahydromethanopterin. L-Serine + 5,6,7,8-Tetrahydromethanopterin <=> 5,10-Methylenetetrahydromethanopterin + Glycine + H2O (R09099, EC 2.1.2.1). Catalysed by glycine hydroxymethyltransferase: G7063_03765.
2-Phospho-D-glycerate <=> 3-Phospho-D-glycerate (R01518, EC 5.4.2.11). Catalysed by 2,3-bisphosphoglycerate-dependent phosphoglycerate mutase: G7063_12665.
alpha-D-Glucose 6-phosphate <=> beta-D-Fructose 6-phosphate (R02740, EC 5.3.1.9). Catalysed by glucose-6-phosphate isomerase: pgi.
2,3-Dihydroxytoluene <=> 2-Hydroxy-6-keto-2,4-heptadienoate. 2,3-Dihydroxytoluene + Oxygen <=> 2-Hydroxy-6-keto-2,4-heptadienoate (R04089, EC 1.13.11.2). Catalysed by catechol 2,3-dioxygenase: G7063_00990.
D-Gluconic acid <=> 6-Phospho-D-gluconate. ATP + D-Gluconic acid <=> ADP + 6-Phospho-D-gluconate (R01737, EC 2.7.1.12). Catalysed by gluconokinase: G7063_12135.
2-Dehydro-3-deoxy-D-gluconate <=> (4S)-4,6-Dihydroxy-2,5-dioxohexanoate. 2-Dehydro-3-deoxy-D-gluconate + NAD+ <=> (4S)-4,6-Dihydroxy-2,5-dioxohexanoate + NADH + H+ (R01542, EC 1.1.1.127). Catalysed by 2-dehydro-3-deoxy-D-gluconate 5-dehydrogenase: kduD (G7063_01935), G7063_01950, kduD (G7063_09560).
L-Aspartate 4-semialdehyde <=> (2S,4S)-4-Hydroxy-2,3,4,5-tetrahydrodipicolinate. L-Aspartate 4-semialdehyde + Pyruvate <=> (2S,4S)-4-Hydroxy-2,3,4,5-tetrahydrodipicolinate + H2O (R10147, EC 4.3.3.7). Catalysed by 4-hydroxy-tetrahydrodipicolinate synthase: dapA (G7063_06215), G7063_11895, G7063_13490.
3-Oxopimeloyl-CoA <=> Glutaryl-CoA. 3-Oxopimeloyl-CoA + CoA <=> Glutaryl-CoA + Acetyl-CoA (R05586, EC 2.3.1.16). Catalysed by acetyl-CoA acyltransferase: G7063_08395.
Ammonia <=> L-Glutamine. ATP + L-Glutamate + Ammonia <=> ADP + Orthophosphate + L-Glutamine (R00253, EC 6.3.1.2). Catalysed by glutamine synthetase: glnA (G7063_08905), G7063_08920.
Acrylic acid <=> Acrylamide. Acrylic acid + Ammonia <=> Acrylamide + H2O (R05551, EC 3.5.1.4). Catalysed by amidase: G7063_11020.
O-Succinyl-L-homoserine + Hydrogen sulfide <=> L-Homocysteine + Succinate (R01288, EC 2.5.1.48, 2.5.1.-). Catalysed by cystathionine gamma-synthase: G7063_09910; O-succinylhomoserine sulfhydrylase: G7063_13575.
Thiosulfate <=> Sulfite. Thiosulfate + Cyanide ion <=> Sulfite + Thiocyanate (R01931, EC 2.8.1.1). Catalysed by thiosulfate/3-mercaptopyruvate sulfurtransferase: G7063_03390, G7063_08405.
Carbamoyl phosphate <=> Ammonia + CO2. ATP + Ammonia + HCO3- <=> ADP + Carbamoyl phosphate + H2O (R00150, EC 2.7.2.2). Catalysed by carbamate kinase: G7063_12405.
D-Glucose 1-phosphate <=> UDP-glucose. UTP + D-Glucose 1-phosphate <=> Diphosphate + UDP-glucose (R00289, EC 2.7.7.9). Catalysed by UTP--glucose-1-phosphate uridylyltransferase: G7063_11945.
O-Phospho-L-serine <=> L-Serine. O-Phospho-L-serine + H2O <=> L-Serine + Orthophosphate (R00582, EC 3.1.3.3). Catalysed by phosphoserine phosphatase: serB (G7063_07005).
Ethanol <=> Acetaldehyde. Ethanol + NAD+ <=> Acetaldehyde + NADH + H+ (R00754, EC 1.1.1.1). Catalysed by acetaldehyde dehydrogenase / alcohol dehydrogenase: adhE.
D-Fructose 1-phosphate <=> Glycerone phosphate. D-Fructose 1-phosphate <=> Glycerone phosphate + D-Glyceraldehyde (R02568, EC 4.1.2.13). Catalysed by fructose-bisphosphate aldolase, class II: fbaA.
alpha-D-Glucose <=> beta-D-Glucose (R01602, EC 5.1.3.3). Catalysed by aldose 1-epimerase: G7063_06650, G7063_13895.
beta-D-Glucose <=> beta-D-Glucose 6-phosphate. ATP + beta-D-Glucose <=> ADP + beta-D-Glucose 6-phosphate (R01600, EC 2.7.1.2). Catalysed by glucokinase: G7063_00195, G7063_08735, G7063_11890, G7063_14445.
beta-D-Glucose <=> beta-D-Glucose 6-phosphate. Polyphosphate + beta-D-Glucose <=> Polyphosphate + beta-D-Glucose 6-phosphate (R02187, EC 2.7.1.63). Catalysed by polyphosphate glucokinase: G7063_03300, G7063_08950.
alpha-D-Glucose <=> alpha-D-Glucose 6-phosphate. ATP + alpha-D-Glucose <=> ADP + alpha-D-Glucose 6-phosphate (R01786, EC 2.7.1.2). Catalysed by glucokinase: G7063_00195, G7063_08735, G7063_11890, G7063_14445.
alpha-D-Glucose <=> alpha-D-Glucose 6-phosphate. Polyphosphate + alpha-D-Glucose <=> Polyphosphate + alpha-D-Glucose 6-phosphate (R02189, EC 2.7.1.63). Catalysed by polyphosphate glucokinase: G7063_03300, G7063_08950.
D-Glucose 1-phosphate <=> alpha-D-Glucose 6-phosphate (R00959, EC 5.4.2.2). Catalysed by phosphoglucomutase: G7063_00495.
Butanal <=> Butanoyl-CoA. Butanal + CoA + NAD+ <=> Butanoyl-CoA + NADH + H+ (R01172, EC 1.2.1.10). Catalysed by acetaldehyde dehydrogenase / alcohol dehydrogenase: adhE.
D-Glucuronate <=> D-Fructuronate (R01482, EC 5.3.1.12). Catalysed by glucuronate isomerase: uxaC.
L-Homoserine <=> O-Phospho-L-homoserine. ATP + L-Homoserine <=> ADP + O-Phospho-L-homoserine (R01771, EC 2.7.1.39). Catalysed by homoserine kinase: G7063_10545.
O-Phospho-L-homoserine <=> L-Threonine. O-Phospho-L-homoserine + H2O <=> L-Threonine + Orthophosphate (R01466, EC 4.2.3.1). Catalysed by threonine synthase: G7063_10550.
L-Homoserine <=> L-Aspartate 4-semialdehyde. L-Homoserine + NAD+ <=> L-Aspartate 4-semialdehyde + NADH + H+ (R01773, EC 1.1.1.3). Catalysed by homoserine dehydrogenase: G7063_10555.
L-Homoserine <=> L-Aspartate 4-semialdehyde. L-Homoserine + NADP+ <=> L-Aspartate 4-semialdehyde + NADPH + H+ (R01775, EC 1.1.1.3). Catalysed by homoserine dehydrogenase: G7063_10555.
L-Homoserine <=> O-Succinyl-L-homoserine. Succinyl-CoA + L-Homoserine <=> CoA + O-Succinyl-L-homoserine (R01777, EC 2.3.1.46). Catalysed by homoserine O-acetyltransferase/O-succinyltransferase: G7063_12850.
Androstenedione <=> Androsta-1,4-diene-3,17-dione. Androstenedione + Acceptor <=> Androsta-1,4-diene-3,17-dione + Reduced acceptor (R09884, EC 1.3.99.4). Catalysed by 3-oxosteroid 1-dehydrogenase: G7063_10390.
Pectate <=> 4-(4-Deoxy-alpha-D-gluc-4-enuronosyl)-D-galacturonate. Pectate <=> 4-(4-Deoxy-alpha-D-gluc-4-enuronosyl)-D-galacturonate + Pectate (R02361, EC 4.2.2.9). Catalysed by pectate disaccharide-lyase: G7063_10785.
(S)-Lactate <=> Pyruvate. (S)-Lactate + NAD+ <=> Pyruvate + NADH + H+ (R00703, EC 1.1.1.27). Catalysed by L-lactate dehydrogenase: G7063_06365.
N-Succinyl-LL-2,6-diaminoheptanedioate <=> LL-2,6-Diaminoheptanedioate. N-Succinyl-LL-2,6-diaminoheptanedioate + H2O <=> Succinate + LL-2,6-Diaminoheptanedioate (R02734, EC 3.5.1.18). Catalysed by succinyl-diaminopimelate desuccinylase: G7063_04165.
LL-2,6-Diaminoheptanedioate <=> meso-2,6-Diaminoheptanedioate (R02735, EC 5.1.1.7). Catalysed by diaminopimelate epimerase: G7063_06345.
meso-2,6-Diaminoheptanedioate <=> L-Lysine. meso-2,6-Diaminoheptanedioate <=> L-Lysine + CO2 (R00451, EC 4.1.1.20). Catalysed by diaminopimelate decarboxylase: lysA (G7063_10560).
D-Fructose <=> D-Fructose 1-phosphate. Protein N(pi)-phospho-L-histidine + D-Fructose <=> Protein histidine + D-Fructose 1-phosphate (R03232, EC 2.7.1.202). Catalysed by fructose PTS system EIIA component: G7063_02395; fructose PTS system EIIBC or EIIC component: G7063_02400.
D-Allose 6-phosphate <=> D-Allulose 6-phosphate (R09030, EC 5.3.1.6). Catalysed by ribose 5-phosphate isomerase B: G7063_05590.
7-Methyl-3-oxo-6-octenoyl-CoA <=> 5-Methylhex-4-enoyl-CoA + Acetyl-CoA. 7-Methyl-3-oxo-6-octenoyl-CoA + CoA <=> 5-Methylhex-4-enoyl-CoA + Acetyl-CoA (R08091, EC 2.3.1.16). Catalysed by acetyl-CoA acyltransferase: G7063_08395.
5-Methyl-3-oxo-4-hexenoyl-CoA <=> 3-Methylcrotonyl-CoA. 5-Methyl-3-oxo-4-hexenoyl-CoA + CoA <=> 3-Methylcrotonyl-CoA + Acetyl-CoA (R08095, EC 2.3.1.16). Catalysed by acetyl-CoA acyltransferase: G7063_08395.
O-Phospho-L-serine <=> 3-Phosphonooxypyruvate. O-Phospho-L-serine + 2-Oxoglutarate <=> 3-Phosphonooxypyruvate + L-Glutamate (R04173, EC 2.6.1.52). Catalysed by phosphoserine aminotransferase: G7063_12025.
2,3,4,5-Tetrahydrodipicolinate <=> (2S,4S)-4-Hydroxy-2,3,4,5-tetrahydrodipicolinate. 2,3,4,5-Tetrahydrodipicolinate + NAD+ + H2O <=> (2S,4S)-4-Hydroxy-2,3,4,5-tetrahydrodipicolinate + NADH + H+ (R04198, EC 1.17.1.8). Catalysed by 4-hydroxy-tetrahydrodipicolinate reductase: G7063_06175.
2,3,4,5-Tetrahydrodipicolinate <=> (2S,4S)-4-Hydroxy-2,3,4,5-tetrahydrodipicolinate. 2,3,4,5-Tetrahydrodipicolinate + NADP+ + H2O <=> (2S,4S)-4-Hydroxy-2,3,4,5-tetrahydrodipicolinate + NADPH + H+ (R04199, EC 1.17.1.8). Catalysed by 4-hydroxy-tetrahydrodipicolinate reductase: G7063_06175.
2,3,4,5-Tetrahydrodipicolinate <=> N-Succinyl-2-L-amino-6-oxoheptanedioate. Succinyl-CoA + 2,3,4,5-Tetrahydrodipicolinate + H2O <=> CoA + N-Succinyl-2-L-amino-6-oxoheptanedioate (R04365, EC 2.3.1.117). Catalysed by 2,3,4,5-tetrahydropyridine-2,6-dicarboxylate N-succinyltransferase: dapD (G7063_04160).
N-Succinyl-LL-2,6-diaminoheptanedioate <=> N-Succinyl-2-L-amino-6-oxoheptanedioate. N-Succinyl-LL-2,6-diaminoheptanedioate + 2-Oxoglutarate <=> N-Succinyl-2-L-amino-6-oxoheptanedioate + L-Glutamate (R04475, EC 2.6.1.17). Catalysed by acetylornithine/N-succinyldiaminopimelate aminotransferase: G7063_06740.
3-Sulfocatechol <=> 2-Hydroxymuconate. 3-Sulfocatechol + Oxygen + H2O <=> 2-Hydroxymuconate + Sulfite (R07795, EC 1.13.11.2). Catalysed by catechol 2,3-dioxygenase: G7063_00990.
trans-3-Chloro-2-propene-1-ol <=> trans-3-Chloroallyl aldehyde. trans-3-Chloro-2-propene-1-ol + NAD+ <=> trans-3-Chloroallyl aldehyde + NADH + H+ (R05233, EC 1.1.1.1). Catalysed by acetaldehyde dehydrogenase / alcohol dehydrogenase: adhE.
cis-3-Chloro-2-propene-1-ol <=> cis-3-Chloroallyl aldehyde. cis-3-Chloro-2-propene-1-ol + NAD+ <=> cis-3-Chloroallyl aldehyde + NADH + H+ (R05234, EC 1.1.1.1). Catalysed by acetaldehyde dehydrogenase / alcohol dehydrogenase: adhE.
3-Vinylcatechol <=> 2-Hydroxy-6-oxoocta-2,4,7-trienoate. 3-Vinylcatechol + Oxygen <=> 2-Hydroxy-6-oxoocta-2,4,7-trienoate (R05404, EC 1.13.11.2). Catalysed by catechol 2,3-dioxygenase: G7063_00990.
Benzoylacetyl-CoA <=> Benzoyl-CoA. Benzoylacetyl-CoA + CoA <=> Benzoyl-CoA + Acetyl-CoA (R05506, EC 2.3.1.16). Catalysed by acetyl-CoA acyltransferase: G7063_08395.
Phenylpropanoate <=> trans-Cinnamate. Phenylpropanoate + NAD+ <=> trans-Cinnamate + NADH + H+ (R02252, EC 1.3.1.31). Catalysed by 2-enoate reductase: G7063_03600.
Phenylpropanoate <=> cis-3-(Carboxy-ethyl)-3,5-cyclo-hexadiene-1,2-diol. Phenylpropanoate + Oxygen + NADH + H+ <=> cis-3-(Carboxy-ethyl)-3,5-cyclo-hexadiene-1,2-diol + NAD+ (R06782, EC 1.14.12.19). Catalysed by 3-phenylpropionate/trans-cinnamate dioxygenase ferredoxin reductase component: G7063_03665, G7063_07495; 3-phenylpropionate/trans-cinnamate dioxygenase ferredoxin component: G7063_06895.
4-Chlorocatechol <=> 5-Chloro-2-hydroxymuconic semialdehyde. 4-Chlorocatechol + Oxygen <=> 5-Chloro-2-hydroxymuconic semialdehyde (R05406, EC 1.13.11.2). Catalysed by catechol 2,3-dioxygenase: G7063_00990.
1-Hydroxymethylnaphthalene <=> 1-Naphthaldehyde. 1-Hydroxymethylnaphthalene + NAD+ <=> 1-Naphthaldehyde + NADH + H+ (R06917, EC 1.1.1.1). Catalysed by acetaldehyde dehydrogenase / alcohol dehydrogenase: adhE.
(2-Naphthyl)methanol <=> 2-Naphthaldehyde. (2-Naphthyl)methanol + NAD+ <=> 2-Naphthaldehyde + NADH + H+ (R06927, EC 1.1.1.1). Catalysed by acetaldehyde dehydrogenase / alcohol dehydrogenase: adhE.
2-Phenylacetamide <=> Phenylacetic acid. 2-Phenylacetamide + H2O <=> Phenylacetic acid + Ammonia (R02540, EC 3.5.1.4). Catalysed by amidase: G7063_11020.
Benzamide <=> Benzoate. Benzamide + H2O <=> Benzoate + Ammonia (R05590, EC 3.5.1.4). Catalysed by amidase: G7063_11020.
Trinitrotoluene <=> 4-Hydroxylamino-2,6-dinitrotoluene. Trinitrotoluene + 2 NADPH + 2 H+ <=> 4-Hydroxylamino-2,6-dinitrotoluene + 2 NADP+ + H2O (R08014, EC 1.-.-.-). Catalysed by N-ethylmaleimide reductase: G7063_12865.
Trinitrotoluene <=> 4-Hydroxylamino-2,6-dinitrotoluene. Trinitrotoluene + 2 NADH + 2 H+ <=> 4-Hydroxylamino-2,6-dinitrotoluene + 2 NAD+ + H2O (R08017, EC 1.-.-.-). Catalysed by N-ethylmaleimide reductase: G7063_12865.
Trinitrotoluene <=> 2-Hydroxylamino-4,6-dinitrotoluene. Trinitrotoluene + 2 NADH + 2 H+ <=> 2-Hydroxylamino-4,6-dinitrotoluene + 2 NAD+ + H2O (R08042, EC 1.-.-.-). Catalysed by N-ethylmaleimide reductase: G7063_12865.
L-Fuconate <=> 2-Dehydro-3-deoxy-L-fuconate. L-Fuconate <=> 2-Dehydro-3-deoxy-L-fuconate + H2O (R03688, EC 4.2.1.68). Catalysed by L-fuconate dehydratase: G7063_01970.
Methanesulfonic acid <=> Sulfite. Methanesulfonic acid + Reduced FMN + Oxygen <=> FMN + Sulfite + H2O + Formaldehyde (R10206, EC 1.14.14.34, 1.14.14.5). Catalysed by FMN reductase: G7063_07580.
3,24-Dioxocholest-4-en-26-oyl-CoA <=> 3-Oxochol-4-en-24-oyl-CoA. 3,24-Dioxocholest-4-en-26-oyl-CoA + CoA <=> 3-Oxochol-4-en-24-oyl-CoA + Propanoyl-CoA (R13467, EC 2.3.1.16). Catalysed by acetyl-CoA acyltransferase: G7063_08395.
3,22-Dioxochol-4-en-24-oyl-CoA <=> 3-Oxopregnene-20-carboxyl-CoA. 3,22-Dioxochol-4-en-24-oyl-CoA + CoA <=> 3-Oxopregnene-20-carboxyl-CoA + Acetyl-CoA (R13471, EC 2.3.1.16). Catalysed by acetyl-CoA acyltransferase: G7063_08395.
3-[(3aS,4S,5R,7aS)-5-Hydroxy-7a-methyl-1-oxooctahydro-1H-inden-4-yl]-3-oxopropanoyl-CoA <=> (3aS,4S,5R,7aS)-5-Hydroxy-7a-methyl-1-oxooctahydro-1H-indene-4-carboxyl-CoA + Acetyl-CoA. 3-[(3aS,4S,5R,7aS)-5-Hydroxy-7a-methyl-1-oxooctahydro-1H-inden-4-yl]-3-oxopropanoyl-CoA + CoA <=> (3aS,4S,5R,7aS)-5-Hydroxy-7a-methyl-1-oxooctahydro-1H-indene-4-carboxyl-CoA + Acetyl-CoA (R13479, EC 2.3.1.16). Catalysed by acetyl-CoA acyltransferase: G7063_08395.
9-Carboxy-6-methyl-3,7-dioxononanoyl-CoA <=> 7-Carboxy-4-methyl-5-oxoheptanoyl-CoA. 9-Carboxy-6-methyl-3,7-dioxononanoyl-CoA + CoA <=> 7-Carboxy-4-methyl-5-oxoheptanoyl-CoA + Acetyl-CoA (R13483, EC 2.3.1.16). Catalysed by acetyl-CoA acyltransferase: G7063_08395.

## Other genes on the map
kduI (G7063_01925): 5-dehydro-4-deoxy-D-glucuronate isomerase [K01815; EC 5.3.1.17]

## Modules complete in this genome
Pentose phosphate pathway (Pentose phosphate cycle) (M00004)
Pentose phosphate pathway, oxidative phase, glucose-6P => ribulose-5P (M00006)
Pentose phosphate pathway, non-oxidative phase, fructose-6P => ribose-5P (M00007)
Dissimilatory nitrate reduction, nitrate => ammonia (M00530)
Phosphate acetyltransferase-acetate kinase pathway, acetyl-CoA => acetate (M00579)
CAM (Crassulacean acid metabolism), dark (M00168)
